One subsystem of AGORA2 Escherichia coli 8 0569, a genome-scale metabolic model of Escherichia coli 8 0569, version 2.01: 12 reactions and 21 genes.

1. D-Glutamate hydro-lyase (cyclizing)
   D-Glutamate <=> 5-Oxo-D-proline + Water  (cytosol)
   Genes: BC17_RS09035

2. glutamate racemase, EC 5.1.1.3
   D-Glutamate <=> L-glutamate  (cytosol)
   Genes: 1005464.3.4152.peg

3. 4-aminobutyrate transaminase, EC 2.6.1.19
   4-Aminobutanoate + 2-Oxoglutarate <=> L-glutamate + Succinic semialdehyde  (cytosol)
   Genes: BC17_RS15360 or BC17_RS08605

4. L-Alanine Transaminase, EC 2.6.1.2
   2-Oxoglutarate + L-alanine <=> L-glutamate + Pyruvate  (cytosol)
   Genes: 1005464.3.2292.peg

5. ATP:L-glutamate 1-phosphotransferase
   ATP + L-glutamate + proton <=> ADP + L-Glutamyl 1-phosphate  (cytosol)
   Genes: BC17_RS07360 or WP_000111269.1

6. Glutamine Synthetase, EC 6.3.1.2
   ATP + L-glutamate + Ammonium => ADP + L-glutamine + proton + hydrogenphosphate  (cytosol)
   Genes: 1005464.3.4047_18.peg

7. glutaminase, EC 1.4.1.13, 1.4.7.1, 3.5.1.2, 3.5.1.38, 4.3.3.6, 6.3.4.2, 6.3.5.2, 6.3.5.4, 6.3.5.5
   L-glutamine + Water => L-glutamate + Ammonium  (cytosol)
   Genes: 1005464.3.1488.peg or 1005464.3.478.peg

8. Glutamate Decarboxylase, EC 4.1.1.15
   L-glutamate + proton => 4-Aminobutanoate + Carbon dioxide  (cytosol)
   Genes: (BC17_RS0123565 or BC17_RS0123570 or BC17_RS0122290) or (WP_000978651.1 or WP_001300904.1)

9. L-Glutamate:NADP+ oxidoreductase (transaminating), EC 1.4.1.13
   2 L-glutamate + Nicotinamide adenine dinucleotide phosphate <=> 2-Oxoglutarate + L-glutamine + proton + Nicotinamide adenine dinucleotide phosphate - reduced  (cytosol)
   Genes: BC17_RS05950 and (BC17_RS05945 or BC17_RS08785)

10. glutamate synthase (NADH2), EC 1.4.1.13
   2-Oxoglutarate + L-glutamine + proton + Nicotinamide adenine dinucleotide - reduced => 2 L-glutamate + Nicotinamide adenine dinucleotide  (cytosol)
   Genes: 1005464.3.3372_1.peg or 1005464.3.3373_2.peg

11. 1-pyrroline-5-carboxylate dehydrogenase, EC 1.5.1.12
   1-Pyrroline-5-carboxylate + 2 Water + Nicotinamide adenine dinucleotide => L-glutamate + proton + Nicotinamide adenine dinucleotide - reduced  (cytosol)
   Genes: BC17_RS16935

12. 1-pyrroline-5-carboxylate dehydrogenase, EC 1.5.1.12
   L-Glutamate 5-semialdehyde + Water + Nicotinamide adenine dinucleotide => L-glutamate + 2 proton + Nicotinamide adenine dinucleotide - reduced  (cytosol)
   Genes: BC17_RS16935

Genes: BC17_RS15360, BC17_RS08605, 1005464.3.2292.peg, BC17_RS07360, WP_000111269.1, 1005464.3.4047_18.peg, BC17_RS0123565, BC17_RS0123570, BC17_RS0122290, WP_000978651.1, WP_001300904.1, BC17_RS09035, 1005464.3.1488.peg, 1005464.3.478.peg, BC17_RS05950, BC17_RS05945, BC17_RS08785, 1005464.3.4152.peg, 1005464.3.3372_1.peg, 1005464.3.3373_2.peg, BC17_RS16935

Subsystem: Glutamate metabolism